Cardiolipin Biosynthesis CL(18:1(9Z)/20:4(5Z,8Z,11Z,14Z)/22:5(4Z,7Z,10Z,13Z,16Z)/22:5(4Z,7Z,10Z,13Z,16Z)) (SMP0079349, PW080365)

Organism: Bos taurus
Category: Metabolite Pathway / Metabolic
Propagated by homology from SMP0029151

Summary:
Cardiolipin (CL) is an important component of the inner mitochondrial membrane where it constitutes about 20% of the total lipid composition. It is essential for the optimal function of numerous enzymes that are involved in mitochondrial energy metabolism. (Wikipedia) Cardiolipin biosynthesis occurs mainly in the mitochondria, but there also exists an alternative synthesis route for CDP-diacylglycerol that takes place in the endoplasmic reticulum. This second route may supplement this pathway. All membrane-localized enzymes are coloured dark green in the image. First, dihydroxyacetone phosphate (or glycerone phosphate) from glycolysis is used by the cytosolic enzyme glycerol-3-phosphate dehydrogenase [NAD(+)] to synthesize sn-glycerol 3-phosphate. Second, the mitochondrial outer membrane enzyme glycerol-3-phosphate acyltransferase esterifies an acyl-group to the sn-1 position of sn-glycerol 3-phosphate to form 1-acyl-sn-glycerol 3-phosphate (lysophosphatidic acid or LPA). Third, the enzyme 1-acyl-sn-glycerol-3-phosphate acyltransferase converts LPA into phosphatidic acid (PA or 1,2-diacyl-sn-glycerol 3-phosphate) by esterifying an acyl-group to the sn-2 position of the glycerol backbone. PA is then transferred to the inner mitochondrial membrane to continue cardiolipin synthesis. Fourth, magnesium-dependent phosphatidate cytidylyltransferase catalyzes the conversion of PA into CDP-diacylglycerol. Fifth, CDP-diacylglycerol--glycerol-3-phosphate 3-phosphatidyltransferase synthesizes phosphatidylglycerophosphate (PGP). Sixth, phosphatidylglycerophosphatase and protein-tyrosine phosphatase dephosphorylates PGP to form phosphatidylglycerol (PG). Last, cardiolipin synthase catalyzes the synthesis of cardiolipin by transferring a phosphatidyl group from a second CDP-diacylglycerol to PG. It requires a divalent metal cation cofactor.

Steps:
1. NADH + Dihydroxyacetone phosphate + Hydrogen Ion => NAD + Glycerol 3-phosphate; catalyst: Glycerol-3-phosphate dehydrogenase [NAD(+)], cytoplasmic (GPD1)
2. Oleoyl-CoA + Glycerol 3-phosphate => Coenzyme A + LPA(18:1(9Z)/0:0); catalyst: Dihydroxyacetone phosphate acyltransferase (GNPAT)
3. LPA(18:1(9Z)/0:0) + Arachidonyl-CoA => PA(18:1(9Z)/20:4(5Z,8Z,11Z,14Z)) + Coenzyme A; catalyst: 1-acyl-sn-glycerol-3-phosphate acyltransferase delta (AGPAT4)
4. Transport: PA(18:1(9Z)/20:4(5Z,8Z,11Z,14Z)) [Mitochondrial Outer Membrane] => PA(18:1(9Z)/20:4(5Z,8Z,11Z,14Z)) [Mitochondrial Inner Membrane]
5. PA(18:1(9Z)/20:4(5Z,8Z,11Z,14Z)) + Cytidine triphosphate => CDP-DG(18:1(9Z)/20:4(5Z,8Z,11Z,14Z)) + Pyrophosphate; catalyst: Phosphatidate cytidylyltransferase 2 (CDS2); EC 2.7.7.41
6. CDP-DG(18:1(9Z)/20:4(5Z,8Z,11Z,14Z)) + Glycerol 3-phosphate => Cytidine monophosphate + PGP(18:1(9Z)/20:4(5Z,8Z,11Z,14Z)); catalyst: CDP-diacylglycerol--glycerol-3-phosphate 3-phosphatidyltransferase, mitochondrial (PGS1); EC 2.7.8.5
7. Water + PGP(18:1(9Z)/20:4(5Z,8Z,11Z,14Z)) => Phosphate + PG(18:1(9Z)/20:4(5Z,8Z,11Z,14Z)); catalyst: Protein tyrosine phosphatase, mitochondrial 1 (PTPMT1)
8. CDP-DG(22:5(4Z,7Z,10Z,13Z,16Z)/22:5(4Z,7Z,10Z,13Z,16Z)) + PG(18:1(9Z)/20:4(5Z,8Z,11Z,14Z)) => Cytidine monophosphate + CL(18:1(9Z)/20:4(5Z,8Z,11Z,14Z)/22:5(4Z,7Z,10Z,13Z,16Z)/22:5(4Z,7Z,10Z,13Z,16Z)); catalyst: CRLS1 protein (CRLS1)

Linked pathways:
Glycolysis via Dihydroxyacetone phosphate

Proteins:
Glycerol-3-phosphate dehydrogenase [NAD(+)], cytoplasmic (GPD1, Q5EA88); Phosphatidate cytidylyltransferase 2 (CDS2, A0JNC1); Dihydroxyacetone phosphate acyltransferase (GNPAT, A4IF87); CDP-diacylglycerol--glycerol-3-phosphate 3-phosphatidyltransferase, mitochondrial (PGS1, Q2KJ28); CRLS1 protein (CRLS1, A5PJS7); Protein tyrosine phosphatase, mitochondrial 1 (PTPMT1, Q2NKZ7); 1-acyl-sn-glycerol-3-phosphate acyltransferase delta (AGPAT4, Q5E9R2)

Metabolites:
Arachidonyl-CoA; CDP-DG(18:1(9Z)/20:4(5Z,8Z,11Z,14Z)); CDP-DG(22:5(4Z,7Z,10Z,13Z,16Z)/22:5(4Z,7Z,10Z,13Z,16Z)); CL(18:1(9Z)/20:4(5Z,8Z,11Z,14Z)/22:5(4Z,7Z,10Z,13Z,16Z)/22:5(4Z,7Z,10Z,13Z,16Z)); Coenzyme A; Cytidine monophosphate; Cytidine triphosphate; Dihydroxyacetone phosphate; Glycerol 3-phosphate; Hydrogen Ion; LPA(18:1(9Z)/0:0); NAD; NADH; Oleoyl-CoA; PA(18:1(9Z)/20:4(5Z,8Z,11Z,14Z)); PG(18:1(9Z)/20:4(5Z,8Z,11Z,14Z)); PGP(18:1(9Z)/20:4(5Z,8Z,11Z,14Z)); Phosphate; Pyrophosphate; Water

References:
PMID 22409430, PMID 16305752, PMID 19393038